One subsystem of Automatically generated model for Zebrafish-Skin-dko - Zebrafish-Skin-dko (SimonLammmm/ad-pd-retinoid), a genome-scale metabolic model of an organism or community that the file does not name: 22 reactions.
The model file names no subsystems; reactions are grouped by the subsystem or pathway that their identifiers have in BiGG, VMH, KEGG or MetaCyc, so a group may be only a fragment of its pathway.

reaction | equation | compartment | EC | gene rule | PMID
ATP:UDP phosphotransferase [nuclear membrane] | ATP + UDP <-> ADP + UTP | cytoplasm | 2.7.4.6 | - | -
UTP:cytidine 5'-phosphotransferase [cytosol] | UTP + Cytidine -> UDP + CMP | cytoplasm | 2.7.1.48 | - | -
Uridine triphosphate pyrophosphohydrolase [cytosol] | H2O + UTP -> Diphosphate + UMP | cytoplasm | 3.6.1.19 | - | -
ATP:UDP phosphotransferase [mitochondrial inner membrane] | ATP + UDP <-> ADP + UTP | mitochondrial matrix | 2.7.4.6 | - | -
GTP:cytidine 5'-phosphotransferase [cytosol] | GTP + Cytidine -> GDP + CMP | cytoplasm | 2.7.1.48 | - | -
CTP phosphohydrolase [plasma membrane] | H2O + CTP -> Phosphate + CDP | extracellular space | 3.6.1.5 | - | -
CDP phosphohydrolase [plasma membrane] | H2O + CDP -> Phosphate + CMP | extracellular space | 3.6.1.5 | - | -
ATP:CDP phosphotransferase [nuclear membrane] | ATP + CDP <-> ADP + CTP | cytoplasm | 2.7.4.6 | - | -
ATP:CDP phosphotransferase [mitochondrial inner membrane] | ATP + CDP <-> ADP + CTP | mitochondrial matrix | 2.7.4.6 | - | -
ITP:uridine 5'-phosphotransferase [cytosol] | ITP + Uridine -> IDP + UMP | cytoplasm | 2.7.1.48 | - | -
ATP:thymidine 5'-phosphotransferase [mitochondria] | ATP + Thymidine -> ADP + DTMP | mitochondrial matrix | 2.7.1.21 | - | -
(S)-dihydroorotate:quinone oxidoreductase [cytosol] | (S)-Dihydroorotate [cytoplasm] + Ubiquinone [mitochondrial matrix] -> Orotate [cytoplasm] + Ubiquinol [mitochondrial matrix] | several | 1.3.5.2 | - | -
ATP:dTDP phosphotransferase [nuclear membrane] | ATP + DTDP <-> ADP + DTTP | cytoplasm | 2.7.4.6 | - | -
ATP:dTDP phosphotransferase [mitochondrial inner membrane] | ATP + DTDP <-> ADP + DTTP | mitochondrial matrix | 2.7.4.6 | - | -
dTTP nucleotidohydrolase [plasma membrane] | H2O + DTTP -> Phosphate + DTDP | extracellular space | 3.6.1.5 | - | -
dTDP phosphohydrolase [plasma membrane] | H2O + DTDP -> Phosphate + DTMP | extracellular space | 3.6.1.5 | - | -
Thymidylate 5'-phosphohydrolase [plasma membrane] | H2O + DTMP -> Phosphate + Thymidine | extracellular space | 3.1.3.5 | - | -
ATP:deoxyuridine 5'-phosphotransferase [mitochondria] | ATP + Deoxyuridine -> ADP + DUMP | mitochondrial matrix | 2.7.1.21 | - | -
ATP:dCDP phosphotransferase [nuclear membrane] | ATP + DCDP <-> ADP + DCTP | cytoplasm | 2.7.4.6 | - | -
ATP:dCDP phosphotransferase [mitochondrial inner membrane] | ATP + DCDP <-> ADP + DCTP | mitochondrial matrix | 2.7.4.6 | - | -
ATP:dUDP phosphotransferase [nuclear membrane] | ATP + DUDP <-> ADP + DUTP | cytoplasm | 2.7.4.6 | - | -
ATP:dUDP phosphotransferase [mitochondrial inner membrane] | ATP + DUDP <-> ADP + DUTP | mitochondrial matrix | 2.7.4.6 | - | -

Subsystem: Pyrimidine metabolism